Inorganic Ion Transport and Metabolism in [Clostridium] saccharolyticum WM1
Subsystem of KBase model GCF_000144625.1, a genome-scale metabolic model of [Clostridium] saccharolyticum WM1. It holds 8 reactions and 21 genes.
The model file names no subsystems; reactions are grouped by the subsystem or pathway that their identifiers have in BiGG, VMH, KEGG or MetaCyc, so a group may be only a fragment of its pathway.

1. Cadmium-translocating P-type ATPase (rxn05516_c0), EC 3.6.3.3, 3.6.3.46, 3.A.3.-.-
   H2O [cytosol] + ATP [cytosol] + Cd2+ [cytosol] => ADP [cytosol] + Phosphate [cytosol] + H+ [cytosol] + Cd2+ [extracellular space]
   Genes: CLOSA_RS12995 and CLOSA_RS06475 and CLOSA_RS15150

2. iron (II) transport via ABC system (rxn05555_c0)
   H2O [cytosol] + ATP [cytosol] + Fe2+ [extracellular space] => ADP [cytosol] + Phosphate [cytosol] + H+ [cytosol] + Fe2+ [cytosol]
   Genes: CLOSA_RS16705 and CLOSA_RS04975 and CLOSA_RS04155

3. phosphate-transporting ATPase (rxn05145_c0), EC 3.6.3.27, 3.A.1.7.-, 7.3.2.1
   H2O [cytosol] + ATP [cytosol] + Phosphate [extracellular space] <=> ADP [cytosol] + 2 Phosphate [cytosol] + H+ [cytosol]
   Genes: CLOSA_RS01920 and CLOSA_RS01910 and CLOSA_RS01905 and CLOSA_RS01915

4. zinc transport via ABC system (rxn05150_c0), EC 3.A.1.15.-, 7.2.2.s
   H2O [cytosol] + ATP [cytosol] + Zn2+ [extracellular space] => ADP [cytosol] + Phosphate [cytosol] + Zn2+ [cytosol] + H+ [cytosol]
   Genes: CLOSA_RS00760 and CLOSA_RS20945 and CLOSA_RS15820 and CLOSA_RS00770 and CLOSA_RS20940 and CLOSA_RS13685 and CLOSA_RS20935 and CLOSA_RS00765

5. K(+)-importing ATPase (rxn10168_c0), EC 3.6.3.10, 3.6.3.12, 7.2.2.d
   H2O [cytosol] + ATP [cytosol] + K+ [extracellular space] => ADP [cytosol] + Phosphate [cytosol] + H+ [cytosol] + K+ [cytosol]
   Genes: CLOSA_RS20660 or CLOSA_RS20665 or CLOSA_RS20655

6. ATP phosphohydrolase (ferric-ion-transporting) (rxn05195_c0), EC 3.6.3.30, 7.2.2.e
   H2O [cytosol] + ATP [cytosol] + fe3 [extracellular space] => ADP [cytosol] + Phosphate [cytosol] + H+ [cytosol] + fe3 [cytosol]

7. Mercury (Hg+2) ABC transporter (rxn10343_c0)
   H2O [cytosol] + ATP [cytosol] + Hg2+ [cytosol] => ADP [cytosol] + Phosphate [cytosol] + H+ [cytosol] + Hg2+ [extracellular space]
   Genes: CLOSA_RS15150 and CLOSA_RS06475 and CLOSA_RS12995

8. Hydrogen sulfide oxidation (rxn08688_c0)
   Sulfate + H+ => 2 O2 + H2S  (cytosol)